Butanoate metabolism in Rothia kristinae
Subsystem of 37923.24 (emmamglass/ProbioticsAndWomensHealth), a genome-scale metabolic model of Rothia kristinae. It holds 5 reactions and 3 genes.
The model file names no subsystems; reactions are grouped by the subsystem or pathway that their identifiers have in BiGG, VMH, KEGG or MetaCyc, so a group may be only a fragment of its pathway.
Identifiers like mlu:Mlut_07590 are KEGG genes, often of other species, which seem to stand in for this genome's matching genes.

1. (R,R)-Butane-2,3-diol:NAD+ oxidoreductase, EC 1.1.1.4
   BDOH + NAD ⇌ ACTN + NADH + H+  (cytosol)
   Genes: mlu:Mlut_07590

2. Acetoin:NAD+ oxidoreductase, EC 1.1.1.-, 1.1.1.304, 1.1.1.5
   ACTN + NAD ⇌ DTYL + NADH + H+  (cytosol)
   Genes: sxo:SXYL_00473

3. (R)-Acetoin:NAD+ oxidoreductase, EC 1.1.1.303
   (-)-acetoin + NAD ⇌ DTYL + NADH + H+  (cytosol)
   Genes: mlu:Mlut_07590

4. (S,S)-Butane-2,3-diol:NAD+ oxidoreductase, EC 1.1.1.76
   (S,S)-2,3-Butanediol + NAD ⇌ NADH + H+ + ACTN  (cytosol)
   Genes: sxo:SXYL_00473

5. (S)-2-Hydroxy-2-Methyl-3-Oxobutanoate Carboxy-Lyase, EC 4.1.1.5
   H+ + (2S)-2-hydroxy-2-methyl-3-oxobutanoate → CO2 + (-)-acetoin  (cytosol)
   Genes: rdn:HMPREF0733_10018

Genes: mlu:Mlut_07590, rdn:HMPREF0733_10018, sxo:SXYL_00473